Transport, Inner Membrane in an organism or community that the file does not name
Subsystem of iSynCJ816 (hongzhonglu/AlphaGEM), a genome-scale metabolic model of an organism or community that the file does not name. It holds 41 reactions and 63 genes.
The model file names no subsystems; reactions are grouped by the subsystem or pathway that their identifiers have in BiGG, VMH, KEGG or MetaCyc, so a group may be only a fragment of its pathway.

1. CO2 transporter via diffusion (periplasm)
   CO2 [cytosol] => CO2 [periplasm]

2. D-glucose transport in via proton symport (periplasm)
   D-Glucose [periplasm] + H+ [periplasm] <=> D-Glucose [cytosol] + H+ [cytosol]
   Genes: SGL_RS13045

3. Bicarbonate transport (Na/HCO3 cotransport periplasme)
   Bicarbonate [periplasm] + Sodium [periplasm] => Bicarbonate [cytosol] + Sodium [cytosol]
   Genes: SGL_RS09335 or SGL_RS15100

4. L-glutamine transport via ABC system (periplasm), EC 3.6.3.21
   ATP C10H12N5O13P3 [cytosol] + L-Glutamine [periplasm] + H2O [cytosol] => ADP C10H12N5O10P2 [cytosol] + L-Glutamine [cytosol] + H+ [cytosol] + Phosphate [cytosol]
   Genes: SGL_RS07090 and SGL_RS08035

5. Na+/glutamate symport (periplasm)
   L-Glutamate [periplasm] + Sodium [periplasm] => L-Glutamate [cytosol] + Sodium [cytosol]
   Genes: (SGL_RS10915 and SGL_RS10910 and SGL_RS10905) or gltS

6. Nitrate transport via ABC system (periplasm), EC 3.6.3.26
   ATP C10H12N5O13P3 [cytosol] + H2O [cytosol] + Nitrate [periplasm] => ADP C10H12N5O10P2 [cytosol] + H+ [cytosol] + Nitrate [cytosol] + Phosphate [cytosol]
   Genes: (SGL_RS06595 and SGL_RS05570 and SGL_RS06585 and SGL_RS06580) or (SGL_RS06595 and ntrB and SGL_RS06585 and SGL_RS06580) or (SGL_RS06595 and SGL_RS05570 and SGL_RS06585 and SGL_RS05565) or (SGL_RS06595 and ntrB and SGL_RS06585 and SGL_RS05565) or (SGL_RS15515 and SGL_RS05575 and SGL_RS05570 and SGL_RS06585 and SGL_RS06580) or (SGL_RS15515 and SGL_RS05575 and ntrB and SGL_RS06585 and SGL_RS06580) or (SGL_RS15515 and SGL_RS05575 and SGL_RS05570 and SGL_RS06585 and SGL_RS05565) or (SGL_RS15515 and SGL_RS05575 and ntrB and SGL_RS06585 and SGL_RS05565)

7. Iron (II) transport via ABC system (GTP) (periplasm)
   Fe2+ [periplasm] + GTP C10H12N5O14P3 [cytosol] + H2O [cytosol] => Fe2+ [cytosol] + GDP C10H12N5O11P2 [cytosol] + H+ [cytosol] + Phosphate [cytosol]
   Genes: feoB

8. H2O transport via diffusion (periplasm)
   H2O [periplasm] <=> H2O [cytosol]
   Genes: SGL_RS08525

9. Calcium transport via ABC system (periplasm), EC 3.6.3.8
   ATP C10H12N5O13P3 [cytosol] + Calcium [periplasm] + H2O [cytosol] => ADP C10H12N5O10P2 [cytosol] + Calcium [cytosol] + H+ [cytosol] + Phosphate [cytosol]
   Genes: SGL_RS16270 or SGL_RS08700

10. Copper transport via ABC system (periplasm), EC 3.6.3.4
   ATP C10H12N5O13P3 [cytosol] + Copper [periplasm] + H2O [cytosol] => ADP C10H12N5O10P2 [cytosol] + Copper [cytosol] + H+ [cytosol] + Phosphate [cytosol]
   Genes: SGL_RS05435 or SGL_RS12475

11. Spermidine transport via ABC system (periplasm), EC 3.6.3.31
   ATP C10H12N5O13P3 [cytosol] + H2O [cytosol] + Spermidine [periplasm] => ADP C10H12N5O10P2 [cytosol] + H+ [cytosol] + Phosphate [cytosol] + Spermidine [cytosol]
   Genes: SGL_RS12030

12. Putrescine transport via ABC system (periplasm), EC 3.6.3.31
   ATP C10H12N5O13P3 [cytosol] + H2O [cytosol] + Putrescine [periplasm] => ADP C10H12N5O10P2 [cytosol] + H+ [cytosol] + Phosphate [cytosol] + Putrescine [cytosol]
   Genes: SGL_RS12030

13. Acetate reversible transport via proton symport (periplasm)
   Acetate [periplasm] + H+ [periplasm] <=> Acetate [cytosol] + H+ [cytosol]

14. 2-oxoglutarate reversible transport via symport (periplasm)
   2-Oxoglutarate [periplasm] + H+ [periplasm] <=> 2-Oxoglutarate [cytosol] + H+ [cytosol]

15. Citrate proton symport periplasm
   Citrate [periplasm] + H+ [periplasm] <=> Citrate [cytosol] + H+ [cytosol]

16. Cyanate transport via proton symport (periplasm)
   Cyanate [periplasm] + H+ [periplasm] => Cyanate [cytosol] + H+ [cytosol]

17. Putrescine transport in via proton symport
   H+ [periplasm] + Putrescine [periplasm] => H+ [cytosol] + Putrescine [cytosol]

18. Pyruvate reversible transport via proton symport (periplasm)
   H+ [periplasm] + Pyruvate [periplasm] <=> H+ [cytosol] + Pyruvate [cytosol]

19. Co transport via diffusion (periplasm to cytosol)
   Carbon monoxide [periplasm] <=> Carbon monoxide [cytosol]

20. L-glutamate transport via proton symport, reversible (periplasm)
   L-Glutamate [periplasm] + H+ [periplasm] => L-Glutamate [cytosol] + H+ [cytosol]
   Genes: SGL_RS10915 and SGL_RS10910 and SGL_RS10905

21. L-lysine transport via ABC system (periplasm), EC 3.6.3.21
   ATP C10H12N5O13P3 [cytosol] + H2O [cytosol] + L-Lysine [periplasm] => ADP C10H12N5O10P2 [cytosol] + H+ [cytosol] + L-Lysine [cytosol] + Phosphate [cytosol]
   Genes: SGL_RS08035 and SGL_RS07090

22. Manganese (Mn+2) transport in via proton symport (periplasm)
   H+ [periplasm] + Manganese [periplasm] => H+ [cytosol] + Manganese [cytosol]
   Genes: SGL_RS08815 and SGL_RS08810 and SGL_RS08820

23. L-arginine transport via ABC system (periplasm), EC 3.6.3.21
   L-Arginine [periplasm] + ATP C10H12N5O13P3 [cytosol] + H2O [cytosol] => ADP C10H12N5O10P2 [cytosol] + L-Arginine [cytosol] + H+ [cytosol] + Phosphate [cytosol]
   Genes: SGL_RS07090 and SGL_RS08035

24. Hydrogen transport diffusion (periplasm)
   Hydrogen [periplasm] <=> Hydrogen [cytosol]
   Genes: hoxE and SGL_RS09755 and hoxU and SGL_RS09740 and SGL_RS09725

25. Bicarbonate transport via ABC system (periplasm)
   ATP C10H12N5O13P3 [cytosol] + H2O [cytosol] + Bicarbonate [periplasm] => ADP C10H12N5O10P2 [cytosol] + H+ [cytosol] + Bicarbonate [cytosol] + Phosphate [cytosol]
   Genes: SGL_RS16565 and ntrB and SGL_RS16580 and SGL_RS16585

26. L-alanine transport via ABC system (periplasm)
   L-Alanine [periplasm] + ATP C10H12N5O13P3 [cytosol] + H2O [cytosol] => ADP C10H12N5O10P2 [cytosol] + L-Alanine [cytosol] + H+ [cytosol] + Phosphate [cytosol]
   Genes: SGL_RS14915 and SGL_RS12165 and SGL_RS11390 and SGL_RS14000 and SGL_RS07665

27. L-proline transport via ABC system (periplasm)
   ATP C10H12N5O13P3 [cytosol] + H2O [cytosol] + L-Proline [periplasm] => ADP C10H12N5O10P2 [cytosol] + H+ [cytosol] + Phosphate [cytosol] + L-Proline [cytosol]
   Genes: SGL_RS14915 and SGL_RS12165 and SGL_RS11390 and SGL_RS14000 and SGL_RS07665

28. L-histidine transport via ABC system (periplasm), EC 3.6.3.21
   ATP C10H12N5O13P3 [cytosol] + H2O [cytosol] + L-Histidine [periplasm] => ADP C10H12N5O10P2 [cytosol] + H+ [cytosol] + L-Histidine [cytosol] + Phosphate [cytosol]
   Genes: SGL_RS14000 and SGL_RS14915 and SGL_RS12165 and SGL_RS11390 and SGL_RS07665

29. L-leucine transport via ABC system (periplasm)
   ATP C10H12N5O13P3 [cytosol] + H2O [cytosol] + L-Leucine [periplasm] => ADP C10H12N5O10P2 [cytosol] + H+ [cytosol] + L-Leucine [cytosol] + Phosphate [cytosol]
   Genes: SGL_RS14915 and SGL_RS12165 and SGL_RS11390 and SGL_RS14000 and SGL_RS07665

30. Cyanate transport
   ATP [cytosol] + Cyanate [periplasm] + H2O [cytosol] => ADP C10H12N5O10P2 [cytosol] + Cyanate [cytosol] + H+ [cytosol] + Phosphate [cytosol]
   Genes: SYNPCC7942_RS10670 and SYNPCC7942_RS10675 and Synpcc7942_2107

31. Plastoquinine insertion into the cytoplasmic membrane
   Plastoquinol [cytosol] => Plastoquinol [cytosolic membrane]

32. Sodium:potassium antiporter (periplasm to cytosol)
   Potassium [periplasm] + Sodium [cytosol] => Sodium [periplasm] + Potassium [cytosol]
   Genes: SYNPCC7942_RS05550 and SYNPCC7942_RS05545

33. Calcium (Ca+2) transport out via proton antiport (periplasm)
   Calcium [cytosol] => Calcium [periplasm]
   Genes: SYNPCC7942_RS00120

34. Methanol reversible transport via diffusion (periplasm)
   Methanol [periplasm] <=> Methanol [cytosol]

35. Proton (H+) P-type ATPase (uptake, periplasm)
   ATP [cytosol] + H2O [cytosol] + H+ [periplasm] => ADP C10H12N5O10P2 [cytosol] + 2 H+ [cytosol] + Phosphate [cytosol]

36. Nitrite ABC ATPase (uptake, periplasm)
   ATP [cytosol] + H2O [cytosol] + Nitrite [periplasm] => ADP C10H12N5O10P2 [cytosol] + H+ [cytosol] + Nitrite [cytosol] + Phosphate [cytosol]
   Genes: SYNPCC7942_RS10670 and SYNPCC7942_RS10675 and Synpcc7942_2107

37. D-alanyl-D-alanine (DalaDala) transport via ABC system (periplasm)
   D-Alanyl-D-alanine [periplasm] + ATP [cytosol] + H2O [cytosol] => ADP C10H12N5O10P2 [cytosol] + D-Alanyl-D-alanine [cytosol] + H+ [cytosol] + Phosphate [cytosol]
   Genes: SYNPCC7942_RS11355 and SYNPCC7942_RS04250 and SYNPCC7942_RS05995 and SYNPCC7942_RS02275 and SYNPCC7942_RS04245 and SYNPCC7942_RS06675

38. D-alanine transport via ABC peptide transporter
   D-Alanine [periplasm] + ATP [cytosol] + H2O [cytosol] => ADP C10H12N5O10P2 [cytosol] + D-Alanine [cytosol] + H+ [cytosol] + Phosphate [cytosol]
   Genes: SYNPCC7942_RS11355 and SYNPCC7942_RS04250 and SYNPCC7942_RS05995 and SYNPCC7942_RS02275 and SYNPCC7942_RS04245 and SYNPCC7942_RS06675

39. Chloride transport out via proton antiport (1:1) (periplasm)
   Chloride [cytosol] + H+ [cytosol] => Chloride [periplasm] + H+ [periplasm]
   Genes: SYNPCC7942_RS08050 and SYNPCC7942_RS08110 and SYNPCC7942_RS06440

40. H+ export PcxA
   H+ [cytosol] => H+ [periplasm]
   Genes: SYNPCC7942_RS05090

41. Na+ export via NADPH dependent Mnh complex
   H+ [periplasm] + Sodium [cytosol] + NADPH [cytosol] + Plastoquinone [cytosolic membrane] => Sodium [periplasm] + NADP+ [cytosol] + Plastoquinol [cytosolic membrane]
   Genes: SYNPCC7942_RS07535 and SYNPCC7942_RS07530 and SYNPCC7942_RS07525 and SYNPCC7942_RS07520 and SYNPCC7942_RS13760 and SYNPCC7942_RS07515 and SYNPCC7942_RS07510